Tetrahydrobiopterin metabolism in Salmonella enterica subsp enterica serovar Enteritidis str 648899 3 17
Subsystem of AGORA2 Salmonella enterica subsp enterica serovar Enteritidis str 648899 3 17, a genome-scale metabolic model of Salmonella enterica subsp enterica serovar Enteritidis str 648899 3 17, version 2.01. It holds 3 reactions and 2 genes.

reaction | equation | compartment | EC | gene rule | PMID
6, 7-Dihydropteridine Reductase | 6,7-dihydrobiopterin + proton + Nicotinamide adenine dinucleotide - reduced -> Nicotinamide adenine dinucleotide + 5,6,7,8-tetrahydrobiopterin | cytosol | 1.5.1.34 | SEEE9317_RS32180 | -
GTP Cyclohydrolase I | GTP + Water -> 7,8-dihydroneopterin 3-triphosphate(4-) + Formate + proton | cytosol | 3.5.4.16 | 984221.3.2943_1.peg | -
NADPH:6, 7-Dihydropteridine Oxidoreductase Ec:1.5.1.34 | 6,7-dihydrobiopterin + proton + Nicotinamide adenine dinucleotide phosphate - reduced -> Nicotinamide adenine dinucleotide phosphate + 5,6,7,8-tetrahydrobiopterin | cytosol | - | SEEE9317_RS32180 | -

Genes: SEEE9317_RS32180, 984221.3.2943_1.peg